Model Exported from COBRA Toolbox (emilpaulitz/PCM): MetaCyc:NAD salvage (plants)
Organism: an organism or community that the file does not name
5 reactions and 1 gene.

1. NAD+ phosphohydrolase, EC 3.6.1.22, 3.6.1.9
   H2O, water + NAD+ + 0.00900115 prot_Q94A82 => Adenosine 5-monophosphate + 2 H+, proton + Nicotinamide D-ribonucleotide  (chloroplast)
   Genes: At5g20070
   Rhea 11800, 11801; KEGG R00103; MetaNetX MNXR145755
   Note: Imported from aragem model, gpr from Uniprot

2. nicotinamide amidohydrolase, EC 3.5.1.19
   H2O, water + H+, proton + Nicotinamide + 0.44804 prot_standard => Nicotinate + Ammonia  (chloroplast)
   Rhea 14545, 14546; KEGG R01268; MetaNetX MNXR101977
   Note: Evidence and GPR from Uniprot or BRENDA

3. 5-phospho-alpha-D-ribose 1-diphosphate:nicotinate ligase (ADP, diphosphate-forming), EC 6.3.4.21
   H2O, water + Adenosine 5-triphosphate + Nicotinate + 5-Phosphoribosyl 1-pyrophosphate + 0.44804 prot_standard => Adenosine 5-diphosphate + Orthophosphate + Diphosphate, Pyrophosphate + H+, proton + Nicotinic acid ribonucleotide  (chloroplast)
   Rhea 36163, 36164; KEGG R01724; MetaNetX MNXR188489
   Note: Evidence and GPR from Uniprot or BRENDA

4. ATP:nicotinamide-nucleotide adenylyltransferase, EC 2.7.7.1, 2.7.7.18
   Adenosine 5-triphosphate + H+, proton + Nicotinic acid ribonucleotide + 0.44804 prot_standard => Diphosphate, Pyrophosphate + Deamino-NAD+  (chloroplast)
   Rhea 22860, 22861; KEGG R03005; MetaNetX MNXR188513
   Note: Evidence and GPR from Uniprot or BRENDA

5. deamido-NAD+:L-glutamine amido-ligase (AMP-forming), EC 6.3.5.1
   H2O, water + Adenosine 5-triphosphate + Glutamine + Deamino-NAD+ + 0.44804 prot_standard => Adenosine 5-monophosphate + Diphosphate, Pyrophosphate + Glutamate + H+, proton + NAD+  (chloroplast)
   Rhea 24384, 24385; KEGG R00257; MetaNetX MNXR190938
   Note: Evidence and GPR from Uniprot or BRENDA